Lactobacillus salivarius strain JCM 1047 (Tjmoutinho/Lactobacillus): Naphthalene degradation
Organism: Ligilactobacillus salivarius
7 reactions and 3 genes.
The model file names no subsystems; reactions are grouped by the subsystem or pathway that their identifiers have in BiGG, VMH, KEGG or MetaCyc, so a group may be only a fragment of its pathway.

reaction | equation | compartment | EC | gene rule | PMID
rxn04723_c: rxn04723 | H2O + NAD + 3-Methylsalicylaldehyde <-> NADH + 2 H+ + 3-Methylsalicylate | cytosol | 1.2.1.- | 1624__SBML_DOT2SBML_DOT__peg_._22 | -
rxn04736_c: (2-naphthyl)methanol:NAD+ oxidoreductase | NAD + (2-Naphthyl)methanol <-> NADH + H+ + 2-Naphthaldehyde | cytosol | 1.1.1.1 | 1624__SBML_DOT2SBML_DOT__peg_._1546 or 1624__SBML_DOT2SBML_DOT__peg_._1797 | -
rxn04737_c: rxn04737 | H2O + NAD + 2-Naphthaldehyde <-> NADH + 2 H+ + 2-Naphthoic acid | cytosol | 1.2.1.- | 1624__SBML_DOT2SBML_DOT__peg_._22 | -
rxn02107_c: salicylaldehyde:NAD+ oxidoreductase | H2O + NAD + Salicylaldehyde <-> NADH + 2 H+ + SALC | cytosol | 1.2.1.-, 1.2.1.65 | 1624__SBML_DOT2SBML_DOT__peg_._22 | -
rxn04726_c: 1-hydroxymethylnaphthalene:NAD+ oxidoreductase | NAD + 1-Naphthalenemethanol <-> NADH + H+ + 1-Naphthaldehyde | cytosol | 1.1.1.1 | 1624__SBML_DOT2SBML_DOT__peg_._1546 or 1624__SBML_DOT2SBML_DOT__peg_._1797 | -
rxn04727_c: rxn04727 | H2O + NAD + 1-Naphthaldehyde <-> NADH + 2 H+ + 1-Naphthoic acid | cytosol | 1.2.1.- | 1624__SBML_DOT2SBML_DOT__peg_._22 | -
rxn04744_c: rxn04744 | H2O + NAD + 4-Hydroxymethylsalicylaldehyde <-> NADH + 2 H+ + 4-Hydroxymethylsalicylate | cytosol | 1.2.1.- | 1624__SBML_DOT2SBML_DOT__peg_._22 | -

Genes: 1624__SBML_DOT2SBML_DOT__peg_._22, 1624__SBML_DOT2SBML_DOT__peg_._1546, 1624__SBML_DOT2SBML_DOT__peg_._1797